A KEGG organism pathway
Organism: Nostoc sp. PCC 7120 (Prokaryotes > Bacteria > Cyanobacteriota > Nostoc)
Projected from a reference pathway through KEGG orthologs, so not all of it need apply to this organism.

[Interactions and regulation (reference wiring, genes placed by orthology)]
  all2480 [oxa] inhibits beta-Lactam antibiotics.
  beta-Lactam antibiotics inhibits all2952 [mrcA]/all2981 [mrcA], alr5045 [mrdA], alr0718 [ftsI] and the complex of all3143 [acrB]/alr5294 [acrB] + all3144 [acrA]/alr5293 [acrA].
  beta-Lactam antibiotics indirectly activates alr4533 [ampG].
  alr4533 [ampG] indirectly activates all1831 [nagZ].
  all4822 [penP]/alr4543 [penP] inhibits beta-Lactam antibiotics.

[Genes]
  alr4533: signal transducer ampG1 homolog [K08218]
  all1831: putative sugar hydrolase [K01207; EC 3.2.1.52]
  all4822: similar to beta-lactamase [K17836; EC 3.5.2.6]
  alr4543: hypothetical protein [K17836; EC 3.5.2.6]
  all3144: hypothetical protein [K03585]
  alr5293: hypothetical protein [K03585]
  all3143: RND multidrug efflux transporter [K18138]
  alr5294: probable cation efflux system protein [K18138]
  all2952: penicillin-binding protein [K05366; EC 2.4.99.28, 3.4.16.4]
  all2981: penicillin-binding protein [K05366; EC 2.4.99.28, 3.4.16.4]
  alr5045: penicillin-binding protein [K05515; EC 3.4.16.4]
  alr0718: penicillin-binding protein [K03587; EC 3.4.16.4]
  all2480: beta-lactamase [K17838; EC 3.5.2.6]
  [EC:3.5.2.6]

The pathway described above: beta-Lactam resistance - Nostoc sp. PCC 7120
KEGG pathway ana01501
Class: Human Diseases > Drug resistance: antimicrobial

The beta-lactam antibiotics are the most widely used group of antibiotics, which exert their effect by interfering with the structural crosslinking of peptidoglycans in bacterial cell walls. Over the past decades, a rapid increase in the number of beta-lactam-resistant clinical isolates is observed. Bacterial resistance to beta-lactam antibiotics can be achieved by any of the following strategies: producing inactivating enzymes called beta-lactamases, altering the beta-lactam targets of penicillin-binding proteins (PBPs), reducing transport of beta-lactams into the periplasmic space via changes in porins, and using the mechanisms for exclusion of beta-lactams by way of efflux pumps. Resistance may result from intrinsic properties of organisms, through gene mutations, and through plasmid- and transposon-specified genes.
